One subsystem of Path2Models BMID000000141397, a genome-scale metabolic model of Syntrophothermus lipocalidus (strain DSM 12680 / TGB-C1): 3 reactions and 4 genes.
The model assigns no subsystems; reactions are grouped by the KEGG pathway of their KEGG reaction, so a group may be only a fragment of its pathway. Arrows are two-way because the pipeline did not curate directions.

- (6R)-5,10-methylenetetrahydrofolate + H2O + glycine <-> L-serine + (6S)-5,6,7,8-tetrahydrofolate in the intracellular. 5,10-Methylenetetrahydrofolate:glycine hydroxymethyltransferase (EC 2.1.2.1), encoded by Slip_2293 or MetaCyc_GHUR_2346_MONOMER.
- H(+) + diphosphate(3-) + AMP + L-asparagine zwitterion <-> NH4(+) + ATP + L-aspartate(1-) in the intracellular. L-aspartate:ammonia ligase (AMP-forming) (EC 6.3.1.1, 6.3.5.4), encoded by Slip_1573 or MetaCyc_GHUR_1604_MONOMER.
- NH4(+) + L-aspartate(1-) <-> L-asparagine zwitterion + H2O in the intracellular. L-Asparagine amidohydrolase (EC 3.5.1.1, 3.5.1.38, 3.5.5.4), encoded by Slip_1573.

Subsystem: Cyanoamino acid metabolism